Pathway: 2-Oxocarboxylic acid metabolism - Streptomyces gilvosporeus
KEGG pathway sgv01210
Organism: Streptomyces gilvosporeus (Prokaryotes > Bacteria > Actinomycetota > Streptomyces)
Projected from a reference pathway through KEGG orthologs, so not all of it need apply to this organism.
Class: Pathway map

2-Oxocarboxylic acids, also called 2-oxo acids and alpha-keto acids, are the most elementary set of metabolites that includes pyruvate (2-oxopropanoate), 2-oxobutanoate, oxaloacetate (2-oxosuccinate) and 2-oxoglutarate. This diagram illustrates the architecture of chain extension and modification reaction modules for 2-oxocarboxylic acids. The chain extension module RM001 is a tricarboxylic pathway where acetyl-CoA derived carbon is used to extend the chain length by one. The chain modification modules RM002 (including RM032) and RM033, together with a reductive amination step (RC00006 or RC00036), generate basic and branched-chain amino acids, respectively. The modification module RM030 is used in the biosynthesis of glucosinolates, a class of plant secondary metabolites, for conversion to oxime followed by addition of thio-glucose moiety. Furthermore, the chain extension from 2-oxoadipate to 2-oxosuberate is followed by coenzyme B biosynthesis in methonogenic archaea.

Valine/isoleucine biosynthesis, pyruvate => valine / 2-oxobutanoate => isoleucine (module M00019, complete in this genome):
Step 1: Pyruvate => (S)-2-Acetolactate. (S)-2-Acetolactate + CO2 <=> 2 Pyruvate (R00226, EC 2.2.1.6). Catalysed by acetolactate synthase I/II/III large subunit: B1H19_04450, B1H19_28205, B1H19_33425; acetolactate synthase I/III small subunit: B1H19_28210.
Step 2: (S)-2-Acetolactate <=> 3-Hydroxy-3-methyl-2-oxobutanoic acid (R05071, EC 1.1.1.86). Catalysed by ketol-acid reductoisomerase: B1H19_28215.
Step 3: 3-Hydroxy-3-methyl-2-oxobutanoic acid => (R)-2,3-Dihydroxy-3-methylbutanoate. (R)-2,3-Dihydroxy-3-methylbutanoate + NADP+ <=> 3-Hydroxy-3-methyl-2-oxobutanoic acid + NADPH + H+ (R04440, EC 1.1.1.86). Catalysed by ketol-acid reductoisomerase: B1H19_28215.
* Alternative to steps 2-3: (S)-2-Acetolactate => (R)-2,3-Dihydroxy-3-methylbutanoate. (R)-2,3-Dihydroxy-3-methylbutanoate + NADP+ <=> (S)-2-Acetolactate + NADPH + H+ (R04439, EC 1.1.1.86). Catalysed by ketol-acid reductoisomerase: B1H19_28215.
Step 4: (R)-2,3-Dihydroxy-3-methylbutanoate => 3-Methyl-2-oxobutanoic acid. (R)-2,3-Dihydroxy-3-methylbutanoate <=> 3-Methyl-2-oxobutanoic acid + H2O (R04441, EC 4.2.1.9). Catalysed by dihydroxy-acid dehydratase: B1H19_23725.
Step 5: 3-Methyl-2-oxobutanoic acid <=> L-Valine. L-Valine + 2-Oxoglutarate <=> 3-Methyl-2-oxobutanoic acid + L-Glutamate (R01214, EC 2.6.1.42). Catalysed by branched-chain amino acid aminotransferase: B1H19_09695, B1H19_28270.
Step 6: New starting compound: 2-Oxobutanoate => (S)-2-Aceto-2-hydroxybutanoate. Pyruvate + 2-Oxobutanoate <=> (S)-2-Aceto-2-hydroxybutanoate + CO2 (R08648, EC 2.2.1.6). Catalysed by acetolactate synthase I/II/III large subunit: B1H19_04450, B1H19_28205, B1H19_33425; acetolactate synthase I/III small subunit: B1H19_28210.
Step 7: (S)-2-Aceto-2-hydroxybutanoate <=> (R)-3-Hydroxy-3-methyl-2-oxopentanoate (R05069, EC 1.1.1.86). Catalysed by ketol-acid reductoisomerase: B1H19_28215.
Step 8: (R)-3-Hydroxy-3-methyl-2-oxopentanoate => (R)-2,3-Dihydroxy-3-methylpentanoate. (R)-2,3-Dihydroxy-3-methylpentanoate + NADP+ <=> (R)-3-Hydroxy-3-methyl-2-oxopentanoate + NADPH + H+ (R05068, EC 1.1.1.86). Catalysed by ketol-acid reductoisomerase: B1H19_28215.
Step 9: (R)-2,3-Dihydroxy-3-methylpentanoate => (S)-3-Methyl-2-oxopentanoic acid. (R)-2,3-Dihydroxy-3-methylpentanoate <=> (S)-3-Methyl-2-oxopentanoic acid + H2O (R05070, EC 4.2.1.9). Catalysed by dihydroxy-acid dehydratase: B1H19_23725.
Step 10: (S)-3-Methyl-2-oxopentanoic acid <=> L-Isoleucine. L-Isoleucine + 2-Oxoglutarate <=> (S)-3-Methyl-2-oxopentanoic acid + L-Glutamate (R02199, EC 2.6.1.42). Catalysed by branched-chain amino acid aminotransferase: B1H19_09695, B1H19_28270.

Citrate cycle, first carbon oxidation, oxaloacetate => 2-oxoglutarate (module M00010, complete in this genome):
Step 1: Oxaloacetate + Acetyl-CoA => Citrate. Citrate + CoA <=> Acetyl-CoA + H2O + Oxaloacetate (R00351, EC 2.3.3.1). Catalysed by citrate synthase: B1H19_15530, B1H19_24845, B1H19_29775, B1H19_29780.
Step 2: Citrate => Isocitrate. Citrate <=> cis-Aconitate + H2O (R01325, EC 4.2.1.3). Catalysed by aconitate hydratase: B1H19_30430. Then: Isocitrate <=> cis-Aconitate + H2O (R01900, EC 4.2.1.3). Catalysed by aconitate hydratase: B1H19_30430. Alternatively: Citrate <=> Isocitrate (R01324, EC 4.2.1.3). Catalysed by aconitate hydratase: B1H19_30430.
Step 3: Isocitrate => 2-Oxoglutarate. Isocitrate + NADP+ <=> Oxalosuccinate + NADPH + H+ (R01899, EC 1.1.1.42). Catalysed by isocitrate dehydrogenase: B1H19_09320, B1H19_25200. Then: Oxalosuccinate <=> 2-Oxoglutarate + CO2 (R00268, EC 1.1.1.42). Catalysed by isocitrate dehydrogenase: B1H19_09320, B1H19_25200. Alternatively: Isocitrate + NADP+ <=> 2-Oxoglutarate + CO2 + NADPH + H+ (R00267, EC 1.1.1.42). Catalysed by isocitrate dehydrogenase: B1H19_09320, B1H19_25200.

Ornithine biosynthesis, glutamate => ornithine (module M00028, complete in this genome):
Step 1: L-Glutamate => N-Acetyl-L-glutamate. Acetyl-CoA + L-Glutamate <=> CoA + N-Acetyl-L-glutamate (R00259, EC 2.3.1.1). Catalysed by amino-acid N-acetyltransferase: B1H19_23600; glutamate N-acetyltransferase / amino-acid N-acetyltransferase: B1H19_09860; N-acetylglutamate synthase: B1H19_26550.
Step 2: N-Acetyl-L-glutamate => N-Acetyl-L-glutamate 5-phosphate. ATP + N-Acetyl-L-glutamate <=> ADP + N-Acetyl-L-glutamate 5-phosphate (R02649, EC 2.7.2.8). Catalysed by acetylglutamate kinase: B1H19_09855.
Step 3: N-Acetyl-L-glutamate 5-phosphate => N-Acetyl-L-glutamate 5-semialdehyde. N-Acetyl-L-glutamate 5-semialdehyde + Orthophosphate + NADP+ <=> N-Acetyl-L-glutamate 5-phosphate + NADPH + H+ (R03443, EC 1.2.1.38). Catalysed by N-acetyl-gamma-glutamyl-phosphate reductase: B1H19_09865.
Step 4: N-Acetyl-L-glutamate 5-semialdehyde => N-Acetylornithine. N-Acetylornithine + 2-Oxoglutarate <=> N-Acetyl-L-glutamate 5-semialdehyde + L-Glutamate (R02283, EC 2.6.1.11). Catalysed by acetylornithine/N-succinyldiaminopimelate aminotransferase: B1H19_09850.
Step 5: N-Acetylornithine => L-Ornithine. N-Acetylornithine + H2O <=> Acetate + L-Ornithine (R00669, EC 3.5.1.16). Catalysed by acetylornithine deacetylase: B1H19_03315. Alternatively: N-Acetylornithine + L-Glutamate <=> L-Ornithine + N-Acetyl-L-glutamate (R02282, EC 2.3.1.35). Catalysed by glutamate N-acetyltransferase / amino-acid N-acetyltransferase: B1H19_09860.

Leucine biosynthesis, 2-oxoisovalerate => 2-oxoisocaproate (module M00432, complete in this genome):
Step 1: 3-Methyl-2-oxobutanoic acid + Acetyl-CoA => alpha-Isopropylmalate. alpha-Isopropylmalate + CoA <=> Acetyl-CoA + 3-Methyl-2-oxobutanoic acid + H2O (R01213, EC 2.3.3.13). Catalysed by 2-isopropylmalate synthase: B1H19_14625, B1H19_28305, B1H19_36935.
Step 2: alpha-Isopropylmalate => (2R,3S)-3-Isopropylmalate. alpha-Isopropylmalate <=> 2-Isopropylmaleate + H2O (R03968, EC 4.2.1.33). Catalysed by 3-isopropylmalate/(R)-2-methylmalate dehydratase large subunit: B1H19_28435; 3-isopropylmalate/(R)-2-methylmalate dehydratase small subunit: B1H19_28440. Then: (2R,3S)-3-Isopropylmalate <=> 2-Isopropylmaleate + H2O (R04001, EC 4.2.1.33). Catalysed by 3-isopropylmalate/(R)-2-methylmalate dehydratase large subunit: B1H19_28435; 3-isopropylmalate/(R)-2-methylmalate dehydratase small subunit: B1H19_28440.
Step 3: (2R,3S)-3-Isopropylmalate => 4-Methyl-2-oxopentanoate. (2R,3S)-3-Isopropylmalate + NAD+ <=> (2S)-2-Isopropyl-3-oxosuccinate + NADH + H+ (R04426, EC 1.1.1.85). Catalysed by 3-isopropylmalate dehydrogenase: B1H19_28265. Then: 4-Methyl-2-oxopentanoate + CO2 <=> (2S)-2-Isopropyl-3-oxosuccinate (R01652). Non-enzymatic.

Ectoine biosynthesis, aspartate => ectoine (module M00033, complete in this genome):
Step 1: L-Aspartate => 4-Phospho-L-aspartate. ATP + L-Aspartate <=> ADP + 4-Phospho-L-aspartate (R00480, EC 2.7.2.4). Catalysed by aspartate kinase: B1H19_22615.
Step 2: 4-Phospho-L-aspartate => L-Aspartate 4-semialdehyde. L-Aspartate 4-semialdehyde + Orthophosphate + NADP+ <=> 4-Phospho-L-aspartate + NADPH + H+ (R02291, EC 1.2.1.11). Catalysed by aspartate-semialdehyde dehydrogenase: B1H19_15145, B1H19_22620.
Step 3: L-Aspartate 4-semialdehyde => L-2,4-Diaminobutanoate. L-Glutamate + L-Aspartate 4-semialdehyde <=> 2-Oxoglutarate + L-2,4-Diaminobutanoate (R06977, EC 2.6.1.76). Catalysed by diaminobutyrate-2-oxoglutarate transaminase: B1H19_11420, B1H19_29615, B1H19_35580.
Step 4: L-2,4-Diaminobutanoate => N(gamma)-Acetyldiaminobutyrate. L-2,4-Diaminobutanoate + Acetyl-CoA <=> N(gamma)-Acetyldiaminobutyrate + CoA (R06978, EC 2.3.1.178). Catalysed by L-2,4-diaminobutyric acid acetyltransferase: B1H19_11415.
Step 5: N(gamma)-Acetyldiaminobutyrate => Ectoine. N(gamma)-Acetyldiaminobutyrate <=> H2O + Ectoine (R06979, EC 4.2.1.108). Catalysed by L-ectoine synthase: ectC (B1H19_11425).

Isoleucine biosynthesis, pyruvate => 2-oxobutanoate (module M00535, partly present):
Step 1: Pyruvate => (R)-2-Methylmalate. Reaction R07399. No gene is listed for this step.
Step 2: (R)-2-Methylmalate => 2-Methylmaleate. (R)-2-Methylmalate <=> 2-Methylmaleate + H2O (R03896, EC 4.2.1.35). Catalysed by 3-isopropylmalate/(R)-2-methylmalate dehydratase large subunit: B1H19_28435; 3-isopropylmalate/(R)-2-methylmalate dehydratase small subunit: B1H19_28440.
Step 3: 2-Methylmaleate => D-erythro-3-Methylmalate. 2-Methylmaleate + H2O <=> D-erythro-3-Methylmalate (R03898, EC 4.2.1.35). Catalysed by 3-isopropylmalate/(R)-2-methylmalate dehydratase large subunit: B1H19_28435; 3-isopropylmalate/(R)-2-methylmalate dehydratase small subunit: B1H19_28440.
Step 4: D-erythro-3-Methylmalate => 2-Oxobutanoate. 2-Oxobutanoate + CO2 + NADH + H+ <=> D-erythro-3-Methylmalate + NAD+ (R00994, EC 1.1.1.85). Catalysed by 3-isopropylmalate dehydrogenase: B1H19_28265.

Further reactions:
* 2-Oxoglutarate <=> L-Glutamate. L-Alanine + 2-Oxoglutarate <=> Pyruvate + L-Glutamate (R00258, EC 2.6.1.2). Catalysed by alanine-synthesizing transaminase: B1H19_26020, B1H19_34890.
* Links 2-Oxoglutarate + L-Phenylalanine and L-Glutamate + Phenylpyruvate. L-Phenylalanine + 2-Oxoglutarate <=> Phenylpyruvate + L-Glutamate (R00694, EC 2.6.1.1). Catalysed by aspartate aminotransferase: B1H19_04100, B1H19_18655.
* Links 2-Oxoglutarate + L-Tyrosine and L-Glutamate + 3-(4-Hydroxyphenyl)pyruvate. L-Tyrosine + 2-Oxoglutarate <=> 3-(4-Hydroxyphenyl)pyruvate + L-Glutamate (R00734, EC 2.6.1.1). Catalysed by aspartate aminotransferase: B1H19_04100, B1H19_18655.
* 2-Oxoglutarate => Succinyl-CoA. 2 Reduced ferredoxin + Succinyl-CoA + CO2 + 2 H+ <=> 2 Oxidized ferredoxin + 2-Oxoglutarate + CoA (R01197, EC 1.2.7.11, 1.2.7.3). Catalysed by 2-oxoglutarate/2-oxoacid ferredoxin oxidoreductase subunit alpha: B1H19_18870; 2-oxoglutarate/2-oxoacid ferredoxin oxidoreductase subunit beta: B1H19_18875.
* 2-Oxoglutarate => Succinyl-CoA. 2-Oxoglutarate + CoA + NAD+ <=> Succinyl-CoA + CO2 + NADH + H+ (R08549, EC 1.2.1.105). Catalysed by dihydrolipoyl dehydrogenase: B1H19_12805; multifunctional 2-oxoglutarate metabolism enzyme: B1H19_27275.
* 2-Oxoadipate => Glutaryl-CoA. 2-Oxoadipate + CoA + NAD+ <=> Glutaryl-CoA + CO2 + NADH + H+ (R01933, EC 1.2.1.-). Catalysed by dihydrolipoyl dehydrogenase: B1H19_12805.
* 2-Oxoadipate <=> L-2-Aminoadipate. L-2-Aminoadipate + 2-Oxoglutarate <=> 2-Oxoadipate + L-Glutamate (R01939, EC 2.6.1.39). Catalysed by 2-aminoadipate transaminase: B1H19_17900.
* Pyruvate => Acetyl-CoA. Pyruvate + CoA + NAD+ <=> Acetyl-CoA + CO2 + NADH + H+ (R00209, EC 1.2.1.104). Catalysed by pyruvate dehydrogenase E1 component subunit alpha: B1H19_03735; pyruvate dehydrogenase E1 component subunit beta: B1H19_03730; pyruvate dehydrogenase E1 component: B1H19_12820, B1H19_14020; dihydrolipoyl dehydrogenase: B1H19_12805; pyruvate dehydrogenase E2 component (dihydrolipoyllysine-residue acetyltransferase): B1H19_03725, B1H19_12810.
* Pyruvate => Acetyl-CoA. 2 Reduced ferredoxin + Acetyl-CoA + CO2 + 2 H+ <=> 2 Oxidized ferredoxin + Pyruvate + CoA (R01196, EC 1.2.7.11). Catalysed by 2-oxoglutarate/2-oxoacid ferredoxin oxidoreductase subunit alpha: B1H19_18870; 2-oxoglutarate/2-oxoacid ferredoxin oxidoreductase subunit beta: B1H19_18875.
* 3-Methyl-2-oxobutanoic acid => 2-Methylpropanoyl-CoA. 3-Methyl-2-oxobutanoic acid + CoA + NAD+ <=> 2-Methylpropanoyl-CoA + CO2 + NADH + H+ (R01210, EC 1.2.1.25). Catalysed by 2-oxoisovalerate dehydrogenase E1 component subunit alpha: B1H19_20980, B1H19_21045; 2-oxoisovalerate dehydrogenase E1 component subunit beta: B1H19_20975, B1H19_21040; dihydrolipoyl dehydrogenase: B1H19_12805; 2-oxoisovalerate dehydrogenase E2 component (dihydrolipoyl transacylase): B1H19_20970, B1H19_21035.
* 2-Oxobutanoate <=> (S)-2-Aminobutanoate. (S)-2-Aminobutanoate + 2-Oxoglutarate <=> 2-Oxobutanoate + L-Glutamate (R10991, EC 2.6.1.42). Catalysed by branched-chain amino acid aminotransferase: B1H19_09695, B1H19_28270.
* (S)-3-Methyl-2-oxopentanoic acid => (S)-2-Methylbutanoyl-CoA. (S)-3-Methyl-2-oxopentanoic acid + CoA + NAD+ <=> (S)-2-Methylbutanoyl-CoA + CO2 + NADH + H+ (R03171, EC 1.2.1.25). Catalysed by 2-oxoisovalerate dehydrogenase E1 component subunit alpha: B1H19_20980, B1H19_21045; 2-oxoisovalerate dehydrogenase E1 component subunit beta: B1H19_20975, B1H19_21040; dihydrolipoyl dehydrogenase: B1H19_12805; 2-oxoisovalerate dehydrogenase E2 component (dihydrolipoyl transacylase): B1H19_20970, B1H19_21035.
* Oxaloacetate <=> L-Aspartate. L-Aspartate + 2-Oxoglutarate <=> Oxaloacetate + L-Glutamate (R00355, EC 2.6.1.1). Catalysed by aspartate aminotransferase: B1H19_04100, B1H19_18655.
* alpha-Isopropylmalate => (2R,3S)-3-Isopropylmalate. (2R,3S)-3-Isopropylmalate <=> alpha-Isopropylmalate (R10170, EC 4.2.1.33). Catalysed by 3-isopropylmalate/(R)-2-methylmalate dehydratase large subunit: B1H19_28435; 3-isopropylmalate/(R)-2-methylmalate dehydratase small subunit: B1H19_28440.
* (2R,3S)-3-Isopropylmalate => 4-Methyl-2-oxopentanoate. (2R,3S)-3-Isopropylmalate + NAD+ <=> 4-Methyl-2-oxopentanoate + CO2 + NADH + H+ (R10052, EC 1.1.1.85). Catalysed by 3-isopropylmalate dehydrogenase: B1H19_28265.
* 4-Methyl-2-oxopentanoate <=> L-Leucine. L-Leucine + 2-Oxoglutarate <=> 4-Methyl-2-oxopentanoate + L-Glutamate (R01090, EC 2.6.1.42). Catalysed by branched-chain amino acid aminotransferase: B1H19_09695, B1H19_28270.
* 4-Methyl-2-oxopentanoate => 3-Methylbutanoyl-CoA. 4-Methyl-2-oxopentanoate + CoA + NAD+ <=> 3-Methylbutanoyl-CoA + CO2 + NADH + H+ (R01651, EC 1.2.1.25). Catalysed by 2-oxoisovalerate dehydrogenase E1 component subunit alpha: B1H19_20980, B1H19_21045; 2-oxoisovalerate dehydrogenase E1 component subunit beta: B1H19_20975, B1H19_21040; dihydrolipoyl dehydrogenase: B1H19_12805; 2-oxoisovalerate dehydrogenase E2 component (dihydrolipoyl transacylase): B1H19_20970, B1H19_21035.
* L-Alanine <=> Pyruvate. L-Alanine + Glyoxylate <=> Pyruvate + Glycine (R00369, EC 2.6.1.-). Catalysed by 2-aminoadipate transaminase: B1H19_17900.
* 2-(2'-Methylthio)ethylmalic acid <=> 3-(2'-Methylthio)ethylmalic acid (R08620, EC 4.2.1.170). Catalysed by 3-isopropylmalate/(R)-2-methylmalate dehydratase large subunit: B1H19_28435.
* Links 2-Oxo-5-methylthiopentanoic acid and Homomethionine. 2-Oxo-5-methylthiopentanoic acid + L-Amino acid <=> Homomethionine + 2-Oxo acid (R08622, EC 2.6.1.-). Catalysed by branched-chain amino acid aminotransferase: B1H19_09695, B1H19_28270.
* 2-(3'-Methylthio)propylmalic acid <=> 3-(3'-Methylthio)propylmalic acid (R08624, EC 4.2.1.170). Catalysed by 3-isopropylmalate/(R)-2-methylmalate dehydratase large subunit: B1H19_28435.
* Links 2-Oxo-6-methylthiohexanoic acid and Dihomomethionine. 2-Oxo-6-methylthiohexanoic acid + L-Amino acid <=> Dihomomethionine + 2-Oxo acid (R08626, EC 2.6.1.-). Catalysed by branched-chain amino acid aminotransferase: B1H19_09695, B1H19_28270.
* 2-(4'-Methylthio)butylmalic acid <=> 3-(4'-Methylthio)butylmalic acid (R08628, EC 4.2.1.170). Catalysed by 3-isopropylmalate/(R)-2-methylmalate dehydratase large subunit: B1H19_28435.
* 2-(5'-Methylthio)pentylmalic acid <=> 3-(5'-Methylthio)pentylmalic acid (R08634, EC 4.2.1.170). Catalysed by 3-isopropylmalate/(R)-2-methylmalate dehydratase large subunit: B1H19_28435.
* 2-(6'-Methylthio)hexylmalic acid <=> 3-(6'-Methylthio)hexylmalic acid (R08641, EC 4.2.1.170). Catalysed by 3-isopropylmalate/(R)-2-methylmalate dehydratase large subunit: B1H19_28435.
* 2-(7'-Methylthio)heptylmalic acid <=> 3-(7'-Methylthio)heptylmalic acid (R08645, EC 4.2.1.170). Catalysed by 3-isopropylmalate/(R)-2-methylmalate dehydratase large subunit: B1H19_28435.

Modules complete in this genome:
* Valine/isoleucine biosynthesis, pyruvate => valine / 2-oxobutanoate => isoleucine (M00019)
* Ornithine biosynthesis, glutamate => ornithine (M00028)
* Ectoine biosynthesis, aspartate => ectoine (M00033)
* Citrate cycle, first carbon oxidation, oxaloacetate => 2-oxoglutarate (M00010)
* Citrate cycle, second carbon oxidation, 2-oxoglutarate => oxaloacetate (M00011)
* Leucine biosynthesis, 2-oxoisovalerate => 2-oxoisocaproate (M00432)
* Pyruvate oxidation, pyruvate => acetyl-CoA (M00307)

Related pathways:
* Citrate cycle (TCA cycle); Arginine biosynthesis; Alanine, aspartate and glutamate metabolism; Glycine, serine and threonine metabolism; Cysteine and methionine metabolism; Valine, leucine and isoleucine biosynthesis; Lysine biosynthesis; Lysine degradation; Pyruvate metabolism; Propanoate metabolism; Methane metabolism
